1703332.0 (lanl/friendlyNets): biotin biosynthesis I
Organism: Butyribacter intestini
10 reactions and 4 genes.
The model file names no subsystems; reactions are grouped by the subsystem or pathway that their identifiers have in BiGG, VMH, KEGG or MetaCyc, so a group may be only a fragment of its pathway.

reaction | equation | compartment | EC | gene rule | PMID
biotin synthase | Dethiobiotin + 2 S-Adenosyl-L-methionine + L-Cysteine => L-Alanine + 2 L-Methionine + BIOT + 2 5'-Deoxyadenosine | cytosol | 2.8.1.6 | WP_118498672.1 | -
rxn41452_c0 | S-Adenosyl-L-methionine + Malonyl-acyl-carrierprotein- => S-Adenosyl-homocysteine + Malonyl-acp-methyl-ester | cytosol | 2.1.1.197 | - | -
3-oxo-glutaryl-[acp] methyl ester synthase | Malonyl-acp-methyl-ester + Malonyl-acyl-carrierprotein- <=> CO2 + ACP + 3-Ketoglutaryl-ACP-methyl-ester | cytosol | - | WP_055945775.1 | -
3-oxo-glutaryl-[acp] methyl ester reductase | 3-Ketoglutaryl-ACP-methyl-ester + NADPH + H+ <=> 3-Hydroxyglutaryl-ACP-methyl-ester + NADP | cytosol | 1.1.1.100 | WP_055945774.1 | -
RXN-11477 | 3-Hydroxyglutaryl-ACP-methyl-ester => Enoylglutaryl-ACP-methyl-esters + H2O | cytosol | 4.2.1.59 | WP_022015166.1 | -
RXN-11478 | NADPH + H+ + Enoylglutaryl-ACP-methyl-esters => Glutaryl-ACP-methyl-esters + NADP | cytosol | 1.3.1.10 | - | -
RXN-11479 | Malonyl-acyl-carrierprotein- + Glutaryl-ACP-methyl-esters => CO2 + ACP + 3-Ketopimeloyl-ACP-methyl-esters | cytosol | 2.3.1.41 | - | -
3-oxo-pimeloyl-[acp] methyl ester reductase | 3-Ketopimeloyl-ACP-methyl-esters + NADPH + H+ <=> NADP + 3-hydroxypimeloyl-ACP-methyl-esters | cytosol | 1.1.1.100 | WP_055945774.1 | -
RXN-11481 | 3-hydroxypimeloyl-ACP-methyl-esters => Enoylpimeloyl-ACP-methyl-esters + H2O | cytosol | 4.2.1.59 | WP_022015166.1 | -
RXN-11482 | NADPH + H+ + Enoylpimeloyl-ACP-methyl-esters => NADP + O-[S-(6-methoxycarbonylhexanoyl)pantetheine-4'-phosphoryl]-L-serine(1-) residue | cytosol | 1.3.1.10 | - | -